Benzoate degradation in Moraxella catarrhalis (strain RH4)
Subsystem of Path2Models BMID000000141520, a genome-scale metabolic model of Moraxella catarrhalis (strain RH4). It holds 15 reactions and 8 genes.
The model assigns no subsystems; reactions are grouped by the KEGG pathway of their KEGG reaction, so a group may be only a fragment of its pathway. Arrows are two-way because the pipeline did not curate directions.

reaction | equation | compartment | EC | gene rule | PMID
MNXR341_i: Acetyl-CoA:acetyl-CoA C-acetyltransferase | CoA + acetoacetyl-CoA(4-) ⇌ 2 acetyl-CoA(4-) | intracellular | 2.3.1.16, 2.3.1.9 | MCR_0459 | -
MNXR209_i: Succinyl-CoA:acetyl-CoA C-acyltransferase | CoA + 3-oxoadipyl-CoA(5-) ⇌ acetyl-CoA(4-) + succinyl-CoA(5-) | intracellular | 2.3.1.-, 2.3.1.16, 2.3.1.174 | MCR_0092 | -
MNXR353_i: acetaldehyde:NAD+ oxidoreductase (CoA-acetylating) | H(+) + NADH(2-) + acetyl-CoA(4-) ⇌ CoA + acetaldehyde + NAD(+) | intracellular | 1.2.1.10 | - | -
MNXR2997_i: 4-hydroxy-2-oxopentanoate pyruvate-lyase (acetaldehyde-forming) | pyruvate + acetaldehyde ⇌ 4-hydroxy-2-oxopentanoate | intracellular | 4.1.3.39 | - | -
MNXR3976_i: R02601 | H2O + 2-Hydroxy-2,4-pentadienoate ⇌ 4-hydroxy-2-oxopentanoate | intracellular | 4.2.1.-, 4.2.1.80 | MetaCyc_GHBK_832_MONOMER | -
MNXR55632_i: 2-Hydroxymuconate semialdehyde:NAD+ 6-oxidoreductase | 2-Hydroxymuconate semialdehyde + H2O + NAD(+) ⇌ H(+) + NADH(2-) + (3E)-2-oxohex-3-enedioate | intracellular | 1.2.1.-, 1.2.1.32, 1.2.1.85 | MetaCyc_GHBK_575_MONOMER | -
MNXR59375_i: 4-Oxalocrotonate carboxy-lyase | H(+) + (3E)-2-oxohex-3-enedioate ⇌ CO(2) + 2-Hydroxy-2,4-pentadienoate | intracellular | 4.1.1.77 | - | -
MNXR228_i: 4-Carboxymuconolactone carboxy-lyase | H(+) + 2-(carboxylatomethyl)-5-oxo-2,5-dihydro-2-furoate(2-) ⇌ CO(2) + 5-oxo-4,5-dihydro-2-furylacetate | intracellular | 4.1.1.44 | MCR_0502 or MetaCyc_GHBK_520_MONOMER | -
MNXR4008_i: 4-carboxymethylbut-3-en-4-olide enol-lactonohydrolase | H2O + 5-oxo-4,5-dihydro-2-furylacetate ⇌ H(+) + 3-oxoadipate | intracellular | 3.1.1.24 | - | -
MNXR8533_i: Glutaconyl-1-CoA carboxy-lyase | H(+) + trans-glutaconyl-CoA ⇌ CO(2) + crotonoyl-CoA(4-) | intracellular | 1.3.8.6, 4.1.1.70 | - | -
MNXR1863_i: (S)-3-Hydroxybutanoyl-CoA hydro-lyase | H2O + crotonoyl-CoA(4-) ⇌ (S)-3-hydroxybutanoyl-CoA(4-) | intracellular | 4.2.1.-, 4.2.1.116, 4.2.1.17, 4.2.1.55 | MCR_0091 | -
MNXR5688_i: (S)-3-Hydroxybutanoyl-CoA:NADP+ oxidoreductase | H(+) + acetoacetyl-CoA(4-) + NADPH ⇌ (S)-3-hydroxybutanoyl-CoA(4-) + NADP(+) | intracellular | 1.1.1.157, 1.1.1.35 | MCR_0091 | -
MNXR3655_i: 2-Carboxy-2,5-dihydro-5-oxofuran-2-acetate lyase (decyclizing) | H(+) + 3-carboxy-cis,cis-muconate(3-) ⇌ 2-(carboxylatomethyl)-5-oxo-2,5-dihydro-2-furoate(2-) | intracellular | 5.5.1.2 | - | -
MNXR4119_i: Protocatechuate:oxygen 3,4-oxidoreductase (decyclizing) | 2 H(+) + 3-carboxy-cis,cis-muconate(3-) ⇌ 3,4-dihydroxybenzoate + dioxygen | intracellular | 1.13.11.3 | - | -
MNXR232_i: 4-Hydroxybenzoyl-CoA hydrolase | H2O + 4-hydroxybenzoyl-CoA(4-) ⇌ H(+) + CoA + 4-hydroxybenzoate | intracellular | 3.1.2.23 | MetaCyc_GHBK_34_MONOMER | -

Genes: MCR_0091, MCR_0459, MCR_0502, MetaCyc_GHBK_520_MONOMER, MCR_0092, MetaCyc_GHBK_575_MONOMER, MetaCyc_GHBK_832_MONOMER, MetaCyc_GHBK_34_MONOMER